Pathway: 2-Oxocarboxylic acid metabolism - Spirosoma sp. KCTC 42546
KEGG pathway spik01210
Organism: Spirosoma sp. KCTC 42546 (Prokaryotes > Bacteria > Bacteroidota > Spirosoma)
The steps and any description are KEGG's general ones. This genome's genes are matched to them by orthology.
Only part of this genome's gene assignments is listed here.
Class: Pathway map

Valine/isoleucine biosynthesis, pyruvate => valine / 2-oxobutanoate => isoleucine (module M00019, complete in this genome)
(1) Pyruvate => (S)-2-Acetolactate. (S)-2-Acetolactate + CO2 <=> 2 Pyruvate (R00226, EC 2.2.1.6). Catalysed by acetolactate synthase I/II/III large subunit: ilvB (EXU85_03105); acetolactate synthase I/III small subunit: ilvN (EXU85_03100).
(2) (S)-2-Acetolactate <=> 3-Hydroxy-3-methyl-2-oxobutanoic acid (R05071, EC 1.1.1.86). Catalysed by ketol-acid reductoisomerase: ilvC (EXU85_03090).
(3) 3-Hydroxy-3-methyl-2-oxobutanoic acid => (R)-2,3-Dihydroxy-3-methylbutanoate. (R)-2,3-Dihydroxy-3-methylbutanoate + NADP+ <=> 3-Hydroxy-3-methyl-2-oxobutanoic acid + NADPH + H+ (R04440, EC 1.1.1.86). Catalysed by ketol-acid reductoisomerase: ilvC.
  Alternative to steps 2-3: (S)-2-Acetolactate => (R)-2,3-Dihydroxy-3-methylbutanoate. (R)-2,3-Dihydroxy-3-methylbutanoate + NADP+ <=> (S)-2-Acetolactate + NADPH + H+ (R04439, EC 1.1.1.86). Catalysed by ketol-acid reductoisomerase: ilvC.
(4) (R)-2,3-Dihydroxy-3-methylbutanoate => 3-Methyl-2-oxobutanoic acid. (R)-2,3-Dihydroxy-3-methylbutanoate <=> 3-Methyl-2-oxobutanoic acid + H2O (R04441, EC 4.2.1.9). Catalysed by dihydroxy-acid dehydratase: ilvD (EXU85_03120).
(5) 3-Methyl-2-oxobutanoic acid <=> L-Valine. L-Valine + 2-Oxoglutarate <=> 3-Methyl-2-oxobutanoic acid + L-Glutamate (R01214, EC 2.6.1.42). Catalysed by branched-chain amino acid aminotransferase: EXU85_15250.
(6) New starting compound: 2-Oxobutanoate => (S)-2-Aceto-2-hydroxybutanoate. Pyruvate + 2-Oxobutanoate <=> (S)-2-Aceto-2-hydroxybutanoate + CO2 (R08648, EC 2.2.1.6). Catalysed by acetolactate synthase I/II/III large subunit: ilvB; acetolactate synthase I/III small subunit: ilvN.
(7) (S)-2-Aceto-2-hydroxybutanoate <=> (R)-3-Hydroxy-3-methyl-2-oxopentanoate (R05069, EC 1.1.1.86). Catalysed by ketol-acid reductoisomerase: ilvC.
(8) (R)-3-Hydroxy-3-methyl-2-oxopentanoate => (R)-2,3-Dihydroxy-3-methylpentanoate. (R)-2,3-Dihydroxy-3-methylpentanoate + NADP+ <=> (R)-3-Hydroxy-3-methyl-2-oxopentanoate + NADPH + H+ (R05068, EC 1.1.1.86). Catalysed by ketol-acid reductoisomerase: ilvC.
(9) (R)-2,3-Dihydroxy-3-methylpentanoate => (S)-3-Methyl-2-oxopentanoic acid. (R)-2,3-Dihydroxy-3-methylpentanoate <=> (S)-3-Methyl-2-oxopentanoic acid + H2O (R05070, EC 4.2.1.9). Catalysed by dihydroxy-acid dehydratase: ilvD.
(10) (S)-3-Methyl-2-oxopentanoic acid <=> L-Isoleucine. L-Isoleucine + 2-Oxoglutarate <=> (S)-3-Methyl-2-oxopentanoic acid + L-Glutamate (R02199, EC 2.6.1.42). Catalysed by branched-chain amino acid aminotransferase: EXU85_15250.

Citrate cycle, first carbon oxidation, oxaloacetate => 2-oxoglutarate (module M00010, complete in this genome)
(1) Oxaloacetate + Acetyl-CoA => Citrate. Citrate + CoA <=> Acetyl-CoA + H2O + Oxaloacetate (R00351, EC 2.3.3.1). Catalysed by citrate synthase: EXU85_33425.
(2) Citrate => Isocitrate. Citrate <=> cis-Aconitate + H2O (R01325, EC 4.2.1.3). Catalysed by aconitate hydratase: EXU85_15985. Then: Isocitrate <=> cis-Aconitate + H2O (R01900, EC 4.2.1.3). Catalysed by aconitate hydratase: EXU85_15985. Alternatively: Citrate <=> Isocitrate (R01324, EC 4.2.1.3). Catalysed by aconitate hydratase: EXU85_15985.
(3) Isocitrate => 2-Oxoglutarate. Isocitrate + NADP+ <=> Oxalosuccinate + NADPH + H+ (R01899, EC 1.1.1.42). Catalysed by isocitrate dehydrogenase: EXU85_31980. Then: Oxalosuccinate <=> 2-Oxoglutarate + CO2 (R00268, EC 1.1.1.42). Catalysed by isocitrate dehydrogenase: EXU85_31980. Alternatively: Isocitrate + NADP+ <=> 2-Oxoglutarate + CO2 + NADPH + H+ (R00267, EC 1.1.1.42). Catalysed by isocitrate dehydrogenase: EXU85_31980.

Ornithine biosynthesis, glutamate => ornithine (module M00028, complete in this genome)
(1) L-Glutamate => N-Acetyl-L-glutamate. Acetyl-CoA + L-Glutamate <=> CoA + N-Acetyl-L-glutamate (R00259, EC 2.3.1.1). Catalysed by amino-acid N-acetyltransferase: EXU85_34455.
(2) N-Acetyl-L-glutamate => N-Acetyl-L-glutamate 5-phosphate. ATP + N-Acetyl-L-glutamate <=> ADP + N-Acetyl-L-glutamate 5-phosphate (R02649, EC 2.7.2.8). Catalysed by acetylglutamate kinase: argB (EXU85_10040).
(3) N-Acetyl-L-glutamate 5-phosphate => N-Acetyl-L-glutamate 5-semialdehyde. N-Acetyl-L-glutamate 5-semialdehyde + Orthophosphate + NADP+ <=> N-Acetyl-L-glutamate 5-phosphate + NADPH + H+ (R03443, EC 1.2.1.38). Catalysed by N-acetyl-gamma-glutamyl-phosphate reductase: EXU85_24900.
(4) N-Acetyl-L-glutamate 5-semialdehyde => N-Acetylornithine. N-Acetylornithine + 2-Oxoglutarate <=> N-Acetyl-L-glutamate 5-semialdehyde + L-Glutamate (R02283, EC 2.6.1.11). Catalysed by acetylornithine/N-succinyldiaminopimelate aminotransferase: EXU85_10025.
(5) N-Acetylornithine => L-Ornithine. N-Acetylornithine + H2O <=> Acetate + L-Ornithine (R00669, EC 3.5.1.16). Catalysed by acetylornithine deacetylase: EXU85_06260.

Isoleucine biosynthesis, pyruvate => 2-oxobutanoate (module M00535, complete in this genome)
(1) Pyruvate => (R)-2-Methylmalate. Acetyl-CoA + Pyruvate + H2O <=> (R)-2-Methylmalate + CoA (R07399, EC 2.3.3.21). Catalysed by (R)-citramalate synthase: EXU85_03015.
(2) (R)-2-Methylmalate => 2-Methylmaleate. (R)-2-Methylmalate <=> 2-Methylmaleate + H2O (R03896, EC 4.2.1.35). Catalysed by 3-isopropylmalate/(R)-2-methylmalate dehydratase large subunit: leuC (EXU85_03025); 3-isopropylmalate/(R)-2-methylmalate dehydratase small subunit: leuD (EXU85_03020).
(3) 2-Methylmaleate => D-erythro-3-Methylmalate. 2-Methylmaleate + H2O <=> D-erythro-3-Methylmalate (R03898, EC 4.2.1.35). Catalysed by 3-isopropylmalate/(R)-2-methylmalate dehydratase large subunit: leuC; 3-isopropylmalate/(R)-2-methylmalate dehydratase small subunit: leuD.
(4) D-erythro-3-Methylmalate => 2-Oxobutanoate. 2-Oxobutanoate + CO2 + NADH + H+ <=> D-erythro-3-Methylmalate + NAD+ (R00994, EC 1.1.1.85). Catalysed by 3-isopropylmalate dehydrogenase: leuB (EXU85_03005), leuB (EXU85_34445).

Leucine biosynthesis, 2-oxoisovalerate => 2-oxoisocaproate (module M00432, complete in this genome)
(1) 3-Methyl-2-oxobutanoic acid + Acetyl-CoA => alpha-Isopropylmalate. alpha-Isopropylmalate + CoA <=> Acetyl-CoA + 3-Methyl-2-oxobutanoic acid + H2O (R01213, EC 2.3.3.13). Catalysed by 2-isopropylmalate synthase: EXU85_03000.
(2) alpha-Isopropylmalate => (2R,3S)-3-Isopropylmalate. alpha-Isopropylmalate <=> 2-Isopropylmaleate + H2O (R03968, EC 4.2.1.33). Catalysed by 3-isopropylmalate/(R)-2-methylmalate dehydratase large subunit: leuC; 3-isopropylmalate/(R)-2-methylmalate dehydratase small subunit: leuD. Then: (2R,3S)-3-Isopropylmalate <=> 2-Isopropylmaleate + H2O (R04001, EC 4.2.1.33). Catalysed by 3-isopropylmalate/(R)-2-methylmalate dehydratase large subunit: leuC; 3-isopropylmalate/(R)-2-methylmalate dehydratase small subunit: leuD.
(3) (2R,3S)-3-Isopropylmalate => 4-Methyl-2-oxopentanoate. (2R,3S)-3-Isopropylmalate + NAD+ <=> (2S)-2-Isopropyl-3-oxosuccinate + NADH + H+ (R04426, EC 1.1.1.85). Catalysed by 3-isopropylmalate dehydrogenase: leuB. Then: 4-Methyl-2-oxopentanoate + CO2 <=> (2S)-2-Isopropyl-3-oxosuccinate (R01652). Non-enzymatic.

Further reactions
  L-Aspartate => 4-Phospho-L-aspartate. ATP + L-Aspartate <=> ADP + 4-Phospho-L-aspartate (R00480, EC 2.7.2.4). Catalysed by aspartate kinase: EXU85_00440, EXU85_34350.
  4-Phospho-L-aspartate => L-Aspartate 4-semialdehyde. L-Aspartate 4-semialdehyde + Orthophosphate + NADP+ <=> 4-Phospho-L-aspartate + NADPH + H+ (R02291, EC 1.2.1.11). Catalysed by aspartate-semialdehyde dehydrogenase: EXU85_01140.
  2-Oxoglutarate <=> L-Glutamate. L-Alanine + 2-Oxoglutarate <=> Pyruvate + L-Glutamate (R00258, EC 2.6.1.2). Catalysed by alanine-synthesizing transaminase: EXU85_14980.
  Links 2-Oxoglutarate + L-Phenylalanine and L-Glutamate + Phenylpyruvate. L-Phenylalanine + 2-Oxoglutarate <=> Phenylpyruvate + L-Glutamate (R00694, EC 2.6.1.1). Catalysed by aspartate aminotransferase: EXU85_05610.
  Links 2-Oxoglutarate + L-Tyrosine and L-Glutamate + 3-(4-Hydroxyphenyl)pyruvate. L-Tyrosine + 2-Oxoglutarate <=> 3-(4-Hydroxyphenyl)pyruvate + L-Glutamate (R00734, EC 2.6.1.1). Catalysed by aspartate aminotransferase: EXU85_05610.
  2-Oxoglutarate => Succinyl-CoA. 2-Oxoglutarate + CoA + NAD+ <=> Succinyl-CoA + CO2 + NADH + H+ (R08549, EC 1.2.1.105). Catalysed by 2-oxoglutarate dehydrogenase E1 component: EXU85_33355; dihydrolipoyl dehydrogenase: lpdA (EXU85_01645), lpdA (EXU85_31920); 2-oxoglutarate dehydrogenase E2 component (dihydrolipoamide succinyltransferase): EXU85_11585, odhB (EXU85_33360).
  2-Oxoadipate => Glutaryl-CoA. 2-Oxoadipate + CoA + NAD+ <=> Glutaryl-CoA + CO2 + NADH + H+ (R01933, EC 1.2.1.-). Catalysed by dihydrolipoyl dehydrogenase: lpdA; 2-oxoglutarate dehydrogenase E2 component (dihydrolipoamide succinyltransferase): EXU85_11585, odhB.
  Pyruvate => Acetyl-CoA. Pyruvate + CoA + NAD+ <=> Acetyl-CoA + CO2 + NADH + H+ (R00209, EC 1.2.1.104). Catalysed by pyruvate dehydrogenase E1 component subunit alpha: pdhA (EXU85_34785); pyruvate dehydrogenase E1 component subunit beta: EXU85_00055; dihydrolipoyl dehydrogenase: lpdA; pyruvate dehydrogenase E2 component (dihydrolipoyllysine-residue acetyltransferase): EXU85_23570.
  3-Methyl-2-oxobutanoic acid => 2-Methylpropanoyl-CoA. 3-Methyl-2-oxobutanoic acid + CoA + NAD+ <=> 2-Methylpropanoyl-CoA + CO2 + NADH + H+ (R01210, EC 1.2.1.25). Catalysed by dihydrolipoyl dehydrogenase: lpdA.
  2-Oxobutanoate <=> (S)-2-Aminobutanoate. (S)-2-Aminobutanoate + 2-Oxoglutarate <=> 2-Oxobutanoate + L-Glutamate (R10991, EC 2.6.1.42). Catalysed by branched-chain amino acid aminotransferase: EXU85_15250.
  (S)-3-Methyl-2-oxopentanoic acid => (S)-2-Methylbutanoyl-CoA. (S)-3-Methyl-2-oxopentanoic acid + CoA + NAD+ <=> (S)-2-Methylbutanoyl-CoA + CO2 + NADH + H+ (R03171, EC 1.2.1.25). Catalysed by dihydrolipoyl dehydrogenase: lpdA.
  Oxaloacetate <=> L-Aspartate. L-Aspartate + 2-Oxoglutarate <=> Oxaloacetate + L-Glutamate (R00355, EC 2.6.1.1). Catalysed by aspartate aminotransferase: EXU85_05610.
  alpha-Isopropylmalate => (2R,3S)-3-Isopropylmalate. (2R,3S)-3-Isopropylmalate <=> alpha-Isopropylmalate (R10170, EC 4.2.1.33). Catalysed by 3-isopropylmalate/(R)-2-methylmalate dehydratase large subunit: leuC; 3-isopropylmalate/(R)-2-methylmalate dehydratase small subunit: leuD.
  (2R,3S)-3-Isopropylmalate => 4-Methyl-2-oxopentanoate. (2R,3S)-3-Isopropylmalate + NAD+ <=> 4-Methyl-2-oxopentanoate + CO2 + NADH + H+ (R10052, EC 1.1.1.85). Catalysed by 3-isopropylmalate dehydrogenase: leuB.
  4-Methyl-2-oxopentanoate <=> L-Leucine. L-Leucine + 2-Oxoglutarate <=> 4-Methyl-2-oxopentanoate + L-Glutamate (R01090, EC 2.6.1.42). Catalysed by branched-chain amino acid aminotransferase: EXU85_15250.
  4-Methyl-2-oxopentanoate => 3-Methylbutanoyl-CoA. 4-Methyl-2-oxopentanoate + CoA + NAD+ <=> 3-Methylbutanoyl-CoA + CO2 + NADH + H+ (R01651, EC 1.2.1.25). Catalysed by dihydrolipoyl dehydrogenase: lpdA.
  2-(2'-Methylthio)ethylmalic acid <=> 3-(2'-Methylthio)ethylmalic acid (R08620, EC 4.2.1.170). Catalysed by 3-isopropylmalate/(R)-2-methylmalate dehydratase large subunit: leuC.
  Links 2-Oxo-5-methylthiopentanoic acid and Homomethionine. 2-Oxo-5-methylthiopentanoic acid + L-Amino acid <=> Homomethionine + 2-Oxo acid (R08622, EC 2.6.1.-). Catalysed by branched-chain amino acid aminotransferase: EXU85_15250.
  2-(3'-Methylthio)propylmalic acid <=> 3-(3'-Methylthio)propylmalic acid (R08624, EC 4.2.1.170). Catalysed by 3-isopropylmalate/(R)-2-methylmalate dehydratase large subunit: leuC.
  Links 2-Oxo-6-methylthiohexanoic acid and Dihomomethionine. 2-Oxo-6-methylthiohexanoic acid + L-Amino acid <=> Dihomomethionine + 2-Oxo acid (R08626, EC 2.6.1.-). Catalysed by branched-chain amino acid aminotransferase: EXU85_15250.
  2-(4'-Methylthio)butylmalic acid <=> 3-(4'-Methylthio)butylmalic acid (R08628, EC 4.2.1.170). Catalysed by 3-isopropylmalate/(R)-2-methylmalate dehydratase large subunit: leuC.
  2-(5'-Methylthio)pentylmalic acid <=> 3-(5'-Methylthio)pentylmalic acid (R08634, EC 4.2.1.170). Catalysed by 3-isopropylmalate/(R)-2-methylmalate dehydratase large subunit: leuC.
  2-(6'-Methylthio)hexylmalic acid <=> 3-(6'-Methylthio)hexylmalic acid (R08641, EC 4.2.1.170). Catalysed by 3-isopropylmalate/(R)-2-methylmalate dehydratase large subunit: leuC.
  2-(7'-Methylthio)heptylmalic acid <=> 3-(7'-Methylthio)heptylmalic acid (R08645, EC 4.2.1.170). Catalysed by 3-isopropylmalate/(R)-2-methylmalate dehydratase large subunit: leuC.

Modules complete in this genome
  Valine/isoleucine biosynthesis, pyruvate => valine / 2-oxobutanoate => isoleucine (M00019)
  Ornithine biosynthesis, glutamate => ornithine (M00028)
  Citrate cycle, first carbon oxidation, oxaloacetate => 2-oxoglutarate (M00010)
  Citrate cycle, second carbon oxidation, 2-oxoglutarate => oxaloacetate (M00011)
  Isoleucine biosynthesis, pyruvate => 2-oxobutanoate (M00535)
  Leucine biosynthesis, 2-oxoisovalerate => 2-oxoisocaproate (M00432)
  Pyruvate oxidation, pyruvate => acetyl-CoA (M00307)
